KBase model GCF_001941805.1: Transport, extracellular
Organism: Acinetobacter junii
5 reactions and 4 genes.
The model file names no subsystems; reactions are grouped by the subsystem or pathway that their identifiers have in BiGG, VMH, KEGG or MetaCyc, so a group may be only a fragment of its pathway.

reaction | equation | compartment | EC | gene rule | PMID
Na+/Proline-L symporter | L-Proline [extracellular space] + Na+ [extracellular space] <=> L-Proline [cytosol] + Na+ [cytosol] | several | - | BVL33_RS08915 | -
L-lactate reversible transport via proton symport | H+ [extracellular space] + L-Lactate [extracellular space] <=> H+ [cytosol] + L-Lactate [cytosol] | several | - | BVL33_RS08610 | -
L-lysine reversible transport via proton symport | L-Lysine [extracellular space] + H+ [extracellular space] <=> L-Lysine [cytosol] + H+ [cytosol] | several | - | BVL33_RS14325 | -
phosphate transport in/out via three Na+ symporter | Phosphate [extracellular space] + 3 Na+ [extracellular space] <=> Phosphate [cytosol] + 3 Na+ [cytosol] | several | 2.A.58.-.- | BVL33_RS04705 | -
calcium transport in/out via proton antiporter | Ca2+ [extracellular space] + H+ [cytosol] => Ca2+ [cytosol] + H+ [extracellular space] | several | 2.A.19.-.- | - | -